Path2Models BMID000000140881: Lipoic acid metabolism
Organism: Ilyobacter polytropus (strain DSM 2926 / CuHBu1)
2 reactions and 2 genes.
The model assigns no subsystems; reactions are grouped by the KEGG pathway of their KEGG reaction, so a group may be only a fragment of its pathway. Arrows are two-way because the pipeline did not curate directions.

1. R07771 (MNXR60509_i), EC 2.7.7.63
   AMP + a [lipoyl-carrier protein] N6-lipoyl-L-lysine <=> lipoyl-AMP(1-) + apoprotein  (intracellular)
   Genes: Ilyop_1891

2. ATP:lipoate adenylyltransferase (MNXR8719_i), EC 2.7.7.63
   H(+) + lipoate + ATP <=> diphosphate(3-) + lipoyl-AMP(1-)  (intracellular)
   Genes: Ilyop_1891 or MetaCyc_GJ9I_1955_MONOMER